One subsystem of Ligilactobacillus_salivarius_MAG_01__testmultiplegenomes.RAST.fbamodel (TheMEMOLab/SalmonMicrobialGenomeAtlas_SMGA), a genome-scale metabolic model of Ligilactobacillus salivarius: 12 reactions.
The model file names no subsystems; reactions are grouped by the subsystem or pathway that their identifiers have in BiGG, VMH, KEGG or MetaCyc, so a group may be only a fragment of its pathway.

- Dimethylbenzimidazole + Nicotinate ribonucleotide => alpha-Ribazole 5'-phosphate + H+ + Niacin in the cytosol_0. Nicotinate nucleotide dimethylbenzimidazole phospho D ribosyltransferase (EC 2.4.2.21), encoded by unknown gene.
- alpha-Ribazole 5'-phosphate + H2O => Phosphate + alpha-Ribazole in the cytosol_0. alpha-ribazole 5-phosphate phosphatase (EC 3.1.3.73), encoded by unknown gene.
- alpha-Ribazole + Adenosylcobinamide-GDP => Calomide + GMP + H+ in the cytosol_0. Adenosylcobalamin 5'-phosphate synthase (EC 2.7.8.26), encoded by unknown gene.
- 2 5-Aminolevulinate => Porphobilinogen + H+ + 2 H2O in the cytosol_0. 5 aminolevulinate hydro lyase adding 5 aminolevulinate and cyclizing porphobilinogen forming (EC 4.2.1.24), encoded by unknown gene.
- 4 Porphobilinogen + H2O => Hydroxymethylbilane + 4 NH3 in the cytosol_0. porphobilinogen 4 2 carboxyethyl 3 carboxymethylpyrrol 2 ylmethyltransferase hydrolysing (EC 2.5.1.61, 4.3.1.8), encoded by unknown gene.
- Hydroxymethylbilane => UroporphyrinogenIII + H2O in the cytosol_0. Hydroxymethylbilane hydro-lyase(cyclizing) (EC 4.2.1.75), encoded by unknown gene.
- 2 S-Adenosyl-L-methionine + UroporphyrinogenIII => H+ + Precorrin 2 + 2 S-Adenosyl-homocysteine in the cytosol_0. S-Adenosyl-L-methionine:uroporphyrin-III C-methyltransferase (EC 2.1.1.107), encoded by unknown gene.
- Precorrin 2 + NAD => 2 H+ + Sirohydrochlorin + NADH in the cytosol_0. S-Adenosyl-L-methionine:uroporphyrin-III C-methyltransferase (EC 1.3.1.76), encoded by unknown gene.
- Sirohydrochlorin + Fe2+ => Siroheme + 2 H+ in the cytosol_0. S-Adenosyl-L-methionine:uroporphyrin-III C-methyltransferase (EC 4.99.1.4), encoded by unknown gene.
- ATP + Cobinamide + H+ => Adenosyl cobinamide + Triphosphate in the cytosol_0. ATP:cobinamide Cobeta-adenosyltransferase (EC 2.5.1.17), encoded by unknown gene.
- Adenosyl cobinamide + ATP => Adenosyl cobinamide phosphate + ADP + H+ in the cytosol_0. Adenosyl cobinamide kinase (EC 2.7.1.156), encoded by unknown gene.
- Adenosyl cobinamide phosphate + GTP => Adenosylcobinamide-GDP + H+ + PPi in the cytosol_0. Adenosyl cobinamide phosphate guanyltransferase (EC 2.7.7.62), encoded by unknown gene.

Subsystem: Porphyrin and chlorophyll metabolism